1196159.3 (emmamglass/PATHGENN): Pentose and glucuronate interconversions
Organism: Listeria monocytogenes serotype 4b str. 81-0558
8 reactions and 10 genes.
The model file names no subsystems; reactions are grouped by the subsystem or pathway that their identifiers have in BiGG, VMH, KEGG or MetaCyc, so a group may be only a fragment of its pathway.
Identifiers like ppeo:ABE82_04575 are KEGG genes, often of other species, which seem to stand in for this genome's matching genes.

- beta-D-Xylose + NADP ⇌ D-Xylonolactone + NADPH + H+ in the cytosol. D-xylose:NADP+ 1-oxidoreductase (EC 1.1.1.179), encoded by ppeo:ABE82_04575.
- L-Lyxulose + ATP ⇌ L-Xylulose 1-phosphate + ADP + H+ in the cytosol. Atp:L-Xylulose 1-Phosphotransferase (EC 2.7.1.5), encoded by lmf:LMOf2365_2839.
- L-Xylulose 1-phosphate ⇌ Glycerone-phosphate + Glycolaldehyde in the cytosol. L-Xylulose 1-Phosphate Glycolaldehyde-Lyase (Glycerone-Phosphate-Forming) (EC 4.1.2.19), encoded by lmf:LMOf2365_2837.
- Xylitol + NAD ⇌ D-Lyxulose + NADH + H+ in the cytosol. 2,3-cis-polyol(DPN) dehydrogenase (C3-5) (EC 1.1.1.9), encoded by lmf:LMOf2365_0535 or lmf:LMOf2365_2643 or lmf:LMOf2365_2644.
- UTP + Glucose-1-phosphate ⇌ PPi + UDP-glucose in the cytosol. GALU (EC 2.7.7.9), encoded by lmf:LMOf2365_1099.
- Ribitol 5-phosphate + NADP ⇌ NADPH + H+ + D-Ribulose5-phosphate in the cytosol. D-Ribitol-5-phosphate:NADP+ 2-oxidoreductase (EC 1.1.1.137, 1.1.1.405), encoded by lmf:LMOf2365_1101.
- CTP + Ribitol 5-phosphate ⇌ CDP-ribitol + PPi in the cytosol. CTP:D-ribitol-5-phosphate cytidylyltransferase (EC 2.7.7.40), encoded by lmf:LMOf2365_1100.
- D-Altronate + NAD ⇌ D-Tagaturonate + NADH + H+ in the cytosol. D-Altronate:NAD+ 3-oxidoreductase (EC 1.1.1.58), encoded by sbu:SpiBuddy_3010.